Fatty acid synthesis in Butyrivibrio fibrisolvens 16/4
Subsystem of AGORA 1.03 Butyrivibrio fibrisolvens 16/4, a genome-scale metabolic model of Butyrivibrio fibrisolvens 16/4. It holds 102 reactions and 13 genes.

1. 3-oxoacyl-[acyl-carrier-protein] synthase (n-C10:0) (3OAS100), EC 2.3.1.86
   H+ + Malonyl-[acyl-carrier protein] + Octanoyl-ACP (n-C8:0ACP) => 3-Oxodecanoyl-[acyl-carrier protein] + acyl carrier protein + CO2  (cytosol)
   Genes: 657324.3.peg.597 and 657324.3.peg.598 and 657324.3.peg.602

2. 3-oxoacyl-[acyl-carrier-protein] reductase (n-C10:0) (3OAR100), EC 1.1.1.100, 2.3.1.-, 2.3.1.85
   3-Oxodecanoyl-[acyl-carrier protein] + H+ + NADPH <=> (R)-3-Hydroxydecanoyl-[acyl-carrier protein] + NADP+  (cytosol)
   Genes: 657324.3.peg.1452 or 657324.3.peg.245 or 657324.3.peg.601

3. 3-hydroxyacyl-[acyl-carrier-protein] dehydratase (n-C10:0) (3HAD100), EC 2.3.1.-, 2.3.1.85, 2.3.1.86
   (R)-3-Hydroxydecanoyl-[acyl-carrier protein] => H2O + trans-Dec-2-enoyl-[acyl-carrier protein]  (cytosol)
   Genes: 657324.3.peg.603

4. acyl-[acyl-carrier-protein] synthetase  (n-C12:0) (AACPS7), EC 6.2.1.
   acyl carrier protein + ATP + laurate => AMP + Dodecanoyl-ACP (n-C12:0ACP) + Diphosphate  (cytosol)

5. 3-oxoacyl-[acyl-carrier-protein] synthase (n-C14:0) (3OAS140), EC 2.3.1.86
   Dodecanoyl-ACP (n-C12:0ACP) + H+ + Malonyl-[acyl-carrier protein] => 3-Oxotetradecanoyl-[acyl-carrier protein] + acyl carrier protein + CO2  (cytosol)
   Genes: 657324.3.peg.597 and 657324.3.peg.598 and 657324.3.peg.602

6. 3-oxoacyl-[acyl-carrier-protein] reductase (n-C14:0) (3OAR140), EC 1.1.1.100, 2.3.1.-, 2.3.1.85
   3-Oxotetradecanoyl-[acyl-carrier protein] + H+ + NADPH <=> (R)-3-Hydroxytetradecanoyl-[acyl-carrier protein] + NADP+  (cytosol)
   Genes: 657324.3.peg.1452 or 657324.3.peg.245 or 657324.3.peg.601

7. 3-hydroxyacyl-[acyl-carrier-protein] dehydratase (n-C14:0) (3HAD140), EC 2.3.1.-, 2.3.1.85, 2.3.1.86
   (R)-3-Hydroxytetradecanoyl-[acyl-carrier protein] => H2O + trans-Tetradec-2-enoyl-[acyl-carrier protein]  (cytosol)
   Genes: 657324.3.peg.603

8. 10-methyl-undecanoyl-ACPmalonyl-[acyl-carrier-protein] C-acyltransferase (decarboxylating) (3OAS10M11)
   10-methyl-undecanoyl-ACP + H+ + Malonyl-[acyl-carrier protein] => 12-methyl-3-oxo-tridecanoyl-ACP + acyl carrier protein + CO2  (cytosol)
   Genes: 657324.3.peg.597 and 657324.3.peg.598 and 657324.3.peg.602

9. 12-methyl-3-oxo-tridecanoyl-ACPNADP+ oxidoreductase (3OAR12M13)
   12-methyl-3-oxo-tridecanoyl-ACP + H+ + NADPH <=> 12-methyl-3-hydroxy-tridecanoyl-ACP + NADP+  (cytosol)
   Genes: 657324.3.peg.1452 or 657324.3.peg.245 or 657324.3.peg.601

10. 12-methyl-3-hydroxy-tridecanoyl-ACP hydro-lyase (3HAD12M13)
   12-methyl-3-hydroxy-tridecanoyl-ACP => 12-methyl-trans-tridec-2-enoyl-ACP + H2O  (cytosol)
   Genes: 657324.3.peg.603

11. 10-methyl-dodecanoyl-ACPmalonyl-[acyl-carrier-protein] C-acyltransferase (decarboxylating) (3OAS10M12)
   10-methyl-dodecanoyl-ACP + H+ + Malonyl-[acyl-carrier protein] => 12-methyl-3-oxo-tetra-decanoyl-ACP + acyl carrier protein + CO2  (cytosol)
   Genes: 657324.3.peg.597 and 657324.3.peg.598 and 657324.3.peg.602

12. 12-methyl-3-oxo-tetra-decanoyl-ACPNADP+ oxidoreductase (3OAR12M14)
   12-methyl-3-oxo-tetra-decanoyl-ACP + H+ + NADPH <=> 12-methyl-3-hydroxy-tetra-decanoyl-ACP + NADP+  (cytosol)
   Genes: 657324.3.peg.1452 or 657324.3.peg.245 or 657324.3.peg.601

13. 12-methyl-3-hydroxy-tetra-decanoyl-ACP hydro-lyase (3HAD12M14)
   12-methyl-3-hydroxy-tetra-decanoyl-ACP => 12-methyl-trans-tetra-dec-2-enoyl-ACP + H2O  (cytosol)
   Genes: 657324.3.peg.603

14. 11-methyl-dodecanoyl-ACPmalonyl-[acyl-carrier-protein] C-acyltransferase (decarboxylating) (3OAS11M12)
   11-methyl-dodecanoyl-ACP + H+ + Malonyl-[acyl-carrier protein] => 13-methyl-3-oxo-tetra-decanoyl-ACP + acyl carrier protein + CO2  (cytosol)
   Genes: 657324.3.peg.597 and 657324.3.peg.598 and 657324.3.peg.602

15. 13-methyl-3-oxo-tetra-decanoyl-ACPNADP+ oxidoreductase (3OAR13M14)
   13-methyl-3-oxo-tetra-decanoyl-ACP + H+ + NADPH <=> 13-methyl-3-hydroxy-tetra-decanoyl-ACP + NADP+  (cytosol)
   Genes: 657324.3.peg.1452 or 657324.3.peg.245 or 657324.3.peg.601

16. 13-methyl-3-hydroxy-tetra-decanoyl-ACP hydro-lyase (3HAD13M14)
   13-methyl-3-hydroxy-tetra-decanoyl-ACP => 13-methyl-trans-tetra-dec-2-enoyl-ACP + H2O  (cytosol)
   Genes: 657324.3.peg.603

17. 3-oxoacyl-[acyl-carrier-protein] synthase (n-C12:0) (3OAS120), EC 2.3.1.86
   Decanoyl-ACP (n-C10:0ACP) + H+ + Malonyl-[acyl-carrier protein] => 3-Oxododecanoyl-[acyl-carrier protein] + acyl carrier protein + CO2  (cytosol)
   Genes: 657324.3.peg.597 and 657324.3.peg.598 and 657324.3.peg.602

18. 3-oxoacyl-[acyl-carrier-protein] reductase (n-C12:0) (3OAR120), EC 1.1.1.100, 2.3.1.-, 2.3.1.85
   3-Oxododecanoyl-[acyl-carrier protein] + H+ + NADPH <=> (R)-3-Hydroxydodecanoyl-[acyl-carrier protein] + NADP+  (cytosol)
   Genes: 657324.3.peg.1452 or 657324.3.peg.245 or 657324.3.peg.601

19. 3-hydroxyacyl-[acyl-carrier-protein] dehydratase (n-C12:0) (3HAD120), EC 2.3.1.-, 2.3.1.85, 2.3.1.86
   (R)-3-Hydroxydodecanoyl-[acyl-carrier protein] => H2O + trans-Dodec-2-enoyl-[acyl-carrier protein]  (cytosol)
   Genes: 657324.3.peg.603

20. 12-methyl-tridecanoyl-ACPmalonyl-[acyl-carrier-protein] C-acyltransferase (decarboxylating) (3OAS12M13)
   12-methyl-tridecanoyl-ACP + H+ + Malonyl-[acyl-carrier protein] => 14-methyl-3-oxo-pentadecanoyl-ACP + acyl carrier protein + CO2  (cytosol)
   Genes: 657324.3.peg.597 and 657324.3.peg.598 and 657324.3.peg.602

21. 14-methyl-3-oxo-pentadecanoyl-ACPNADP+ oxidoreductase (3OAR14M15)
   14-methyl-3-oxo-pentadecanoyl-ACP + H+ + NADPH <=> 14-methyl-3-hydroxy-pentadecanoyl-ACP + NADP+  (cytosol)
   Genes: 657324.3.peg.1452 or 657324.3.peg.245 or 657324.3.peg.601

22. 14-methyl-3-hydroxy-pentadecanoyl-ACP hydro-lyase (3HAD14M15)
   14-methyl-3-hydroxy-pentadecanoyl-ACP => 14-methyl-trans-pentadec-2-enoyl-ACP + H2O  (cytosol)
   Genes: 657324.3.peg.603

23. 12-methyl-tetra-decanoyl-ACPmalonyl-[acyl-carrier-protein] C-acyltransferase (decarboxylating) (3OAS12M14)
   12-methyl-tetra-decanoyl-ACP + H+ + Malonyl-[acyl-carrier protein] => 14-methyl-3-oxo-hexa-decanoyl-ACP + acyl carrier protein + CO2  (cytosol)
   Genes: 657324.3.peg.597 and 657324.3.peg.598 and 657324.3.peg.602

24. 14-methyl-3-oxo-hexa-decanoyl-ACPNADP+ oxidoreductase (3OAR14M16)
   14-methyl-3-oxo-hexa-decanoyl-ACP + H+ + NADPH <=> 14-methyl-3-hydroxy-hexa-decanoyl-ACP + NADP+  (cytosol)
   Genes: 657324.3.peg.1452 or 657324.3.peg.245 or 657324.3.peg.601

25. 14-methyl-3-hydroxy-hexa-decanoyl-ACP hydro-lyase (3HAD14M16)
   14-methyl-3-hydroxy-hexa-decanoyl-ACP => 14-methyl-trans-hexa-dec-2-enoyl-ACP + H2O  (cytosol)
   Genes: 657324.3.peg.603

26. 13-methyl-tetra-decanoyl-ACPmalonyl-[acyl-carrier-protein] C-acyltransferase (decarboxylating) (3OAS13M14)
   13-methyl-tetra-decanoyl-ACP + H+ + Malonyl-[acyl-carrier protein] => 15-methyl-3-oxo-hexa-decanoyl-ACP + acyl carrier protein + CO2  (cytosol)
   Genes: 657324.3.peg.597 and 657324.3.peg.598 and 657324.3.peg.602

27. 15-methyl-3-oxo-hexa-decanoyl-ACPNADP+ oxidoreductase (3OAR15M16)
   15-methyl-3-oxo-hexa-decanoyl-ACP + H+ + NADPH <=> 15-methyl-3-hydroxy-hexa-decanoyl-ACP + NADP+  (cytosol)
   Genes: 657324.3.peg.1452 or 657324.3.peg.245 or 657324.3.peg.601

28. 15-methyl-3-hydroxy-hexa-decanoyl-ACP hydro-lyase (3HAD15M16)
   15-methyl-3-hydroxy-hexa-decanoyl-ACP => 15-methyl-trans-hexa-dec-2-enoyl-ACP + H2O  (cytosol)
   Genes: 657324.3.peg.603

29. 3-oxoacyl-[acyl-carrier-protein] synthase (n-C16:0) (3OAS160), EC 2.3.1.86
   H+ + Malonyl-[acyl-carrier protein] + Myristoyl-ACP (n-C14:0ACP) => 3-Oxohexadecanoyl-[acyl-carrier protein] + acyl carrier protein + CO2  (cytosol)
   Genes: 657324.3.peg.597 and 657324.3.peg.598 and 657324.3.peg.602

30. 3-oxoacyl-[acyl-carrier-protein] reductase (n-C16:0) (3OAR160), EC 1.1.1.100, 2.3.1.-, 2.3.1.85
   3-Oxohexadecanoyl-[acyl-carrier protein] + H+ + NADPH <=> R-3-hydroxypalmitoyl-[acyl-carrier protein] + NADP+  (cytosol)
   Genes: 657324.3.peg.1452 or 657324.3.peg.245 or 657324.3.peg.601

31. 3-hydroxyacyl-[acyl-carrier-protein] dehydratase (n-C16:0) (3HAD160), EC 2.3.1.-, 2.3.1.85, 2.3.1.86
   R-3-hydroxypalmitoyl-[acyl-carrier protein] => H2O + trans-Hexadec-2-enoyl-[acyl-carrier protein]  (cytosol)
   Genes: 657324.3.peg.603

32. 3-oxoacyl-[acyl-carrier-protein] synthase (n-C18:0) (3OAS180), EC 2.3.1.41
   H+ + Malonyl-[acyl-carrier protein] + Palmitoyl-ACP (n-C16:0ACP) => 3-Oxooctadecanoyl-[acyl-carrier protein] + acyl carrier protein + CO2  (cytosol)
   Genes: 657324.3.peg.597 and 657324.3.peg.598 and 657324.3.peg.602

33. 3-oxoacyl-[acyl-carrier-protein] reductase (n-C18:0) (3OAR180), EC 1.1.1.100
   3-Oxooctadecanoyl-[acyl-carrier protein] + H+ + NADPH <=> (R)-3-Hydroxyoctadecanoyl-[acyl-carrier protein] + NADP+  (cytosol)
   Genes: 657324.3.peg.1452 or 657324.3.peg.245 or 657324.3.peg.601

34. 3-hydroxyacyl-[acyl-carrier-protein] dehydratase (n-C18:0) (3HAD180), EC 2.3.1.-, 4.2.1.-, 4.2.1.61
   (R)-3-Hydroxyoctadecanoyl-[acyl-carrier protein] => H2O + trans-octadec-2-enoyl-[acyl-carrier protein]  (cytosol)
   Genes: 657324.3.peg.603

35. 2-methylpropionyl-ACPmalonyl-[acyl-carrier-protein] C-acyltransferase (decarboxylating) (3OAS2M3)
   2-methylpropionyl-ACP,isobutyryl-ACP + H+ + Malonyl-[acyl-carrier protein] => 4-methyl-3-oxo-pentanoyl-ACP + acyl carrier protein + CO2  (cytosol)
   Genes: 657324.3.peg.597 and 657324.3.peg.598 and 657324.3.peg.602

36. 4-methyl-3-oxo-pentanoyl-ACPNADP+ oxidoreductase (3OAR4M5)
   4-methyl-3-oxo-pentanoyl-ACP + H+ + NADPH <=> 4-methyl-3-hydroxy-pentanoyl-ACP + NADP+  (cytosol)
   Genes: 657324.3.peg.1452 or 657324.3.peg.245 or 657324.3.peg.601

37. 4-methyl-3-hydroxy-pentanoyl-ACP hydro-lyase (3HAD4M5)
   4-methyl-3-hydroxy-pentanoyl-ACP => 4-methyl-trans-pent-2-enoyl-ACP + H2O  (cytosol)
   Genes: 657324.3.peg.603

38. 3-methylbutanoyl-ACPmalonyl-[acyl-carrier-protein] C-acyltransferase (decarboxylating) (3OAS3M4)
   3-methylbutanoyl-ACP,isovaleryl-ACP + H+ + Malonyl-[acyl-carrier protein] => 5-methyl-3-oxo-hexanoyl-ACP + acyl carrier protein + CO2  (cytosol)
   Genes: 657324.3.peg.597 and 657324.3.peg.598 and 657324.3.peg.602

39. 5-methyl-3-oxo-hexanoyl-ACPNADP+ oxidoreductase (3OAR5M6)
   5-methyl-3-oxo-hexanoyl-ACP + H+ + NADPH <=> 5-methyl-3-hydroxy-hexanoyl-ACP + NADP+  (cytosol)
   Genes: 657324.3.peg.1452 or 657324.3.peg.245 or 657324.3.peg.601

40. 5-methyl-3-hydroxy-hexanoyl-ACP hydro-lyase (3HAD5M6)
   5-methyl-3-hydroxy-hexanoyl-ACP => 5-methyl-trans-hex-2-enoyl-ACP + H2O  (cytosol)
   Genes: 657324.3.peg.603

41. 4-methyl-3-oxo-hexanoyl-ACPmalonyl-[acyl-carrier-protein] C-acyltransferase (decarboxylating) (3OAS4M3O6)
   2-methylbutanoyl-ACP,2-methylbutyryl-ACP + H+ + Malonyl-[acyl-carrier protein] => 4-methyl-3-oxo-hexanoyl-ACP + acyl carrier protein + CO2  (cytosol)
   Genes: 657324.3.peg.597 and 657324.3.peg.598 and 657324.3.peg.602

42. 4-methyl-3-oxo-hexanoyl-ACPNADP+ oxidoreductase (3OAR4M6)
   4-methyl-3-oxo-hexanoyl-ACP + H+ + NADPH <=> 4-methyl-3-hydroxy-hexanoyl-ACP + NADP+  (cytosol)
   Genes: 657324.3.peg.1452 or 657324.3.peg.245 or 657324.3.peg.601

43. 4-methyl-3-hydroxy-hexanoyl-ACP hydro-lyase (3HAD4M6)
   4-methyl-3-hydroxy-hexanoyl-ACP => 4-methyl-trans-hex-2-enoyl-ACP + H2O  (cytosol)
   Genes: 657324.3.peg.603

44. 4-methyl-pentanoyl-ACPmalonyl-[acyl-carrier-protein] C-acyltransferase (decarboxylating) (3OAS4M5)
   4-methyl-pentanoyl-ACP + H+ + Malonyl-[acyl-carrier protein] => 6-methyl-3-oxo-heptanoyl-ACP + acyl carrier protein + CO2  (cytosol)
   Genes: 657324.3.peg.597 and 657324.3.peg.598 and 657324.3.peg.602

45. 6-methyl-3-oxo-heptanoyl-ACPNADP+ oxidoreductase (3OAR6M7)
   6-methyl-3-oxo-heptanoyl-ACP + H+ + NADPH <=> 6-methyl-3-hydroxy-heptanoyl-ACP + NADP+  (cytosol)
   Genes: 657324.3.peg.1452 or 657324.3.peg.245 or 657324.3.peg.601

46. 6-methyl-3-hydroxy-heptanoyl-ACP hydro-lyase (3HAD6M7)
   6-methyl-3-hydroxy-heptanoyl-ACP => 6-methyl-trans-hept-2-enoyl-ACP + H2O  (cytosol)
   Genes: 657324.3.peg.603

47. 4-methyl-hexanoyl-ACPmalonyl-[acyl-carrier-protein] C-acyltransferase (decarboxylating) (3OAS4M6)
   4-methyl-hexanoyl-ACP + H+ + Malonyl-[acyl-carrier protein] => 6-methyl-3-oxo-octanoyl-ACP + acyl carrier protein + CO2  (cytosol)
   Genes: 657324.3.peg.597 and 657324.3.peg.598 and 657324.3.peg.602

48. 6-methyl-3-oxo-octanoyl-ACPNADP+ oxidoreductase (3OAR6M8)
   6-methyl-3-oxo-octanoyl-ACP + H+ + NADPH <=> 6-methyl-3-hydroxy-octanoyl-ACP + NADP+  (cytosol)
   Genes: 657324.3.peg.1452 or 657324.3.peg.245 or 657324.3.peg.601

49. 6-methyl-3-hydroxy-octanoyl-ACP hydro-lyase (3HAD6M8)
   6-methyl-3-hydroxy-octanoyl-ACP => 6-methyl-trans-oct-2-enoyl-ACP + H2O  (cytosol)
   Genes: 657324.3.peg.603

50. 5-methyl-hexanoyl-ACPmalonyl-[acyl-carrier-protein] C-acyltransferase (decarboxylating) (3OAS5M6)
   5-methyl-hexanoyl-ACP + H+ + Malonyl-[acyl-carrier protein] => 7-methyl-3-oxo-octanoyl-ACP + acyl carrier protein + CO2  (cytosol)
   Genes: 657324.3.peg.597 and 657324.3.peg.598 and 657324.3.peg.602

51. 7-methyl-3-oxo-octanoyl-ACPNADP+ oxidoreductase (3OAR7M8)
   7-methyl-3-oxo-octanoyl-ACP + H+ + NADPH <=> 7-methyl-3-hydroxy-octanoyl-ACP + NADP+  (cytosol)
   Genes: 657324.3.peg.1452 or 657324.3.peg.245 or 657324.3.peg.601

52. 7-methyl-3-hydroxy-octanoyl-ACP hydro-lyase (3HAD7M8)
   7-methyl-3-hydroxy-octanoyl-ACP => 7-methyl-trans-oct-2-enoyl-ACP + H2O  (cytosol)
   Genes: 657324.3.peg.603

53. 3-oxoacyl-[acyl-carrier-protein] synthase (n-C6:0) (3OAS60), EC 2.3.1.86
   Butyryl-ACP (n-C4:0ACP) + H+ + Malonyl-[acyl-carrier protein] => 3-Oxohexanoyl-[acyl-carrier protein] + acyl carrier protein + CO2  (cytosol)
   Genes: 657324.3.peg.597 and 657324.3.peg.598 and 657324.3.peg.602

54. 3-oxoacyl-[acyl-carrier-protein] reductase (n-C6:0) (3OAR60), EC 1.1.1.100, 2.3.1.-, 2.3.1.85
   3-Oxohexanoyl-[acyl-carrier protein] + H+ + NADPH <=> (R)-3-Hydroxyhexanoyl-[acyl-carrier protein] + NADP+  (cytosol)
   Genes: 657324.3.peg.1452 or 657324.3.peg.245 or 657324.3.peg.601

55. 3-hydroxyacyl-[acyl-carrier-protein] dehydratase (n-C6:0) (3HAD60), EC 2.3.1.-, 2.3.1.85, 2.3.1.86
   (R)-3-Hydroxyhexanoyl-[acyl-carrier protein] => H2O + trans-Hex-2-enoyl-[acyl-carrier protein]  (cytosol)
   Genes: 657324.3.peg.603

56. 6-methyl-heptanoyl-ACPmalonyl-[acyl-carrier-protein] C-acyltransferase (decarboxylating) (3OAS6M7)
   6-methyl-heptanoyl-ACP + H+ + Malonyl-[acyl-carrier protein] => 8-methyl-3-oxo-nonanoyl-ACP + acyl carrier protein + CO2  (cytosol)
   Genes: 657324.3.peg.597 and 657324.3.peg.598 and 657324.3.peg.602

57. 8-methyl-3-oxo-nonanoyl-ACPNADP+ oxidoreductase (3OAR8M9)
   8-methyl-3-oxo-nonanoyl-ACP + H+ + NADPH <=> 8-methyl-3-hydroxy-nonanoyl-ACP + NADP+  (cytosol)
   Genes: 657324.3.peg.1452 or 657324.3.peg.245 or 657324.3.peg.601

58. 8-methyl-3-hydroxy-nonanoyl-ACP hydro-lyase (3HAD8M9)
   8-methyl-3-hydroxy-nonanoyl-ACP => 8-methyl-trans-non-2-enoyl-ACP + H2O  (cytosol)
   Genes: 657324.3.peg.603

59. 6-methyl-octanoyl-ACPmalonyl-[acyl-carrier-protein] C-acyltransferase (decarboxylating) (3OAS6M8)
   6-methyl-octanoyl-ACP + H+ + Malonyl-[acyl-carrier protein] => 8-methyl-3-oxo-decanoyl-ACP + acyl carrier protein + CO2  (cytosol)
   Genes: 657324.3.peg.597 and 657324.3.peg.598 and 657324.3.peg.602

60. 8-methyl-3-oxo-decanoyl-ACPNADP+ oxidoreductase (3OAR8M10)
   8-methyl-3-oxo-decanoyl-ACP + H+ + NADPH <=> 8-methyl-3-hydroxy-decanoyl-ACP + NADP+  (cytosol)
   Genes: 657324.3.peg.1452 or 657324.3.peg.245 or 657324.3.peg.601

61. 8-methyl-3-hydroxy-decanoyl-ACP hydro-lyase (3HAD8M10)
   8-methyl-3-hydroxy-decanoyl-ACP => 8-methyl-trans-dec-2-enoyl-ACP + H2O  (cytosol)
   Genes: 657324.3.peg.603

62. 7-methyl-octanoyl-ACPmalonyl-[acyl-carrier-protein] C-acyltransferase (decarboxylating) (3OAS7M8)
   7-methyl-octanoyl-ACP + H+ + Malonyl-[acyl-carrier protein] => 9-methyl-3-oxo-decanoyl-ACP + acyl carrier protein + CO2  (cytosol)
   Genes: 657324.3.peg.597 and 657324.3.peg.598 and 657324.3.peg.602

63. 9-methyl-3-oxo-decanoyl-ACPNADP+ oxidoreductase (3OAR9M10)
   9-methyl-3-oxo-decanoyl-ACP + H+ + NADPH <=> 9-methyl-3-hydroxy-decanoyl-ACP + NADP+  (cytosol)
   Genes: 657324.3.peg.1452 or 657324.3.peg.245 or 657324.3.peg.601

64. 9-methyl-3-hydroxy-decanoyl-ACP hydro-lyase (3HAD9M10)
   9-methyl-3-hydroxy-decanoyl-ACP => 9-methyl-trans-dec-2-enoyl-ACP + H2O  (cytosol)
   Genes: 657324.3.peg.603

65. 3-oxoacyl-[acyl-carrier-protein] synthase (n-C8:0) (3OAS80), EC 2.3.1.86
   H+ + Hexanoyl-ACP (n-C6:0ACP) + Malonyl-[acyl-carrier protein] => 3-Oxooctanoyl-[acyl-carrier protein] + acyl carrier protein + CO2  (cytosol)
   Genes: 657324.3.peg.597 and 657324.3.peg.598 and 657324.3.peg.602

66. 3-oxoacyl-[acyl-carrier-protein] reductase (n-C8:0) (3OAR80), EC 1.1.1.100, 2.3.1.-, 2.3.1.85
   3-Oxooctanoyl-[acyl-carrier protein] + H+ + NADPH <=> (R)-3-Hydroxyoctanoyl-[acyl-carrier protein] + NADP+  (cytosol)
   Genes: 657324.3.peg.1452 or 657324.3.peg.245 or 657324.3.peg.601

67. 3-hydroxyacyl-[acyl-carrier-protein] dehydratase (n-C8:0) (3HAD80), EC 2.3.1.-, 2.3.1.85, 2.3.1.86
   (R)-3-Hydroxyoctanoyl-[acyl-carrier protein] => H2O + trans-Oct-2-enoyl-[acyl-carrier protein]  (cytosol)
   Genes: 657324.3.peg.603

68. 8-methyl-decanoyl-ACPmalonyl-[acyl-carrier-protein] C-acyltransferase (decarboxylating) (3OAS8M10)
   8-methyl-decanoyl-ACP + H+ + Malonyl-[acyl-carrier protein] => 10-methyl-3-oxo-dodecanoyl-ACP + acyl carrier protein + CO2  (cytosol)
   Genes: 657324.3.peg.597 and 657324.3.peg.598 and 657324.3.peg.602

69. 10-methyl-3-oxo-dodecanoyl-ACPNADP+ oxidoreductase (3OAR10M12)
   10-methyl-3-oxo-dodecanoyl-ACP + H+ + NADPH <=> 10-methyl-3-hydroxy-dodecanoyl-ACP + NADP+  (cytosol)
   Genes: 657324.3.peg.1452 or 657324.3.peg.245 or 657324.3.peg.601

70. 10-methyl-3-hydroxy-dodecanoyl-ACP hydro-lyase (3HAD10M12)
   10-methyl-3-hydroxy-dodecanoyl-ACP => 10-methyl-trans-dodec-2-enoyl-ACP + H2O  (cytosol)
   Genes: 657324.3.peg.603

71. 8-methyl-nonanoyl-ACPmalonyl-[acyl-carrier-protein] C-acyltransferase (decarboxylating) (3OAS8M9)
   8-methyl-nonanoyl-ACP + H+ + Malonyl-[acyl-carrier protein] => 10-methyl-3-oxo-undecanoyl-ACP + acyl carrier protein + CO2  (cytosol)
   Genes: 657324.3.peg.597 and 657324.3.peg.598 and 657324.3.peg.602

72. 10-methyl-3-oxo-undecanoyl-ACPNADP+ oxidoreductase (3OAR10M11)
   10-methyl-3-oxo-undecanoyl-ACP + H+ + NADPH <=> 10-methyl-3-hydroxy-undecanoyl-ACP + NADP+  (cytosol)
   Genes: 657324.3.peg.1452 or 657324.3.peg.245 or 657324.3.peg.601

73. 10-methyl-3-hydroxy-undecanoyl-ACP hydro-lyase (3HAD10M11)
   10-methyl-3-hydroxy-undecanoyl-ACP => 10-methyl-trans-undec-2-enoyl-ACP + H2O  (cytosol)
   Genes: 657324.3.peg.603

74. 9-methyl-decanoyl-ACPmalonyl-[acyl-carrier-protein] C-acyltransferase (decarboxylating) (3OAS9M10)
   9-methyl-decanoyl-ACP + H+ + Malonyl-[acyl-carrier protein] => 11-methyl-3-oxo-dodecanoyl-ACP + acyl carrier protein + CO2  (cytosol)
   Genes: 657324.3.peg.597 and 657324.3.peg.598 and 657324.3.peg.602

75. 11-methyl-3-oxo-dodecanoyl-ACPNADP+ oxidoreductase (3OAR11M12)
   11-methyl-3-oxo-dodecanoyl-ACP + H+ + NADPH <=> 11-methyl-3-hydroxy-dodecanoyl-ACP + NADP+  (cytosol)
   Genes: 657324.3.peg.1452 or 657324.3.peg.245 or 657324.3.peg.601

76. 11-methyl-3-hydroxy-dodecanoyl-ACP hydro-lyase (3HAD11M12)
   11-methyl-3-hydroxy-dodecanoyl-ACP => 11-methyl-trans-dodec-2-enoyl-ACP + H2O  (cytosol)
   Genes: 657324.3.peg.603

77. 3-hydroxyacyl-CoA ((R)-3-hydroxybutanoyl-CoA) (ECOAH1R)
   (R)-3-hydroxybutanoyl-CoA(4-) <=> crotonoyl-CoA(4-) + H2O  (cytosol)
   Genes: 657324.3.peg.25

78. 3-hydroxyacyl-CoA dehydratase (3-hydroxybutanoyl-CoA) (ECOAH1), EC 4.2.1.150, 4.2.1.17, 4.2.1.55
   (S)-3-hydroxybutanoyl-CoA(4-) <=> crotonoyl-CoA(4-) + H2O  (cytosol)

79. fatty-acid--CoA ligase (tetradecanoate) (FACOAL140)
   ATP + CoA + tetradecanoate (n-C14:0) <=> AMP + Diphosphate + Tetradecanoyl-CoA (n-C14:0CoA)  (cytosol)
   Genes: 657324.3.peg.2304 or 657324.3.peg.2530 or (657324.3.peg.306 and 657324.3.peg.307)

80. fatty-acid--CoA ligase (hexadecanoate) (FACOAL160), EC 6.2.1.3
   ATP + CoA + Hexadecanoate (n-C16:0) <=> AMP + Palmitoyl-CoA (n-C16:0CoA) + Diphosphate  (cytosol)
   Genes: 657324.3.peg.2304 or 657324.3.peg.2530 or (657324.3.peg.306 and 657324.3.peg.307)

81. Fatty-Acid- Coenzyme A Ligase (Hexadecenoate) (FACOAL161)
   ATP + CoA + Hexadecenoate (n-C16:1) <=> AMP + Hexadecenoyl-CoA (n-C16:1CoA) + Diphosphate  (cytosol)
   Genes: 657324.3.peg.2304 or 657324.3.peg.2530 or (657324.3.peg.306 and 657324.3.peg.307)

82. fatty-acid--CoA ligase (octadecanoate) (FACOAL180), EC 6.2.1.3
   ATP + CoA + octadecanoate (n-C18:0) <=> AMP + Diphosphate + Stearoyl-CoA (n-C18:0CoA)  (cytosol)
   Genes: 657324.3.peg.2304 or 657324.3.peg.2530 or (657324.3.peg.306 and 657324.3.peg.307)

83. fatty-acid--CoA ligase (octadecenoate) (FACOAL181)
   ATP + CoA + octadecenoate (n-C18:1) <=> AMP + Octadecenoyl-CoA (n-C18:1CoA) + Diphosphate  (cytosol)
   Genes: 657324.3.peg.2304 or 657324.3.peg.2530 or (657324.3.peg.306 and 657324.3.peg.307)

84. fatty-acid--CoA ligase (ANTEISO15) (FACOALAI15)
   ATP + CoA + Fatty acid (Anteiso-C15:0) <=> fa4coa,Anteiso-C15:0 CoA Anteisopentadecanoyl-CoA + AMP + Diphosphate  (cytosol)
   Genes: 657324.3.peg.2304 or 657324.3.peg.2530 or (657324.3.peg.306 and 657324.3.peg.307)

85. fatty-acid--CoA ligase (ANTEISO17) (FACOALAI17)
   ATP + CoA + Fatty acid (Anteiso-C17:0) <=> fa12coa,Anteiso-C17:0 CoA Anteisoheptadecanoyl-CoA + AMP + Diphosphate  (cytosol)
   Genes: 657324.3.peg.2304 or 657324.3.peg.2530 or (657324.3.peg.306 and 657324.3.peg.307)

86. fatty-acid--CoA ligase (ISO14) (FACOALI14)
   ATP + CoA + Fatty acid (Iso-C14:0) <=> AMP + fa1coa,Iso-C14:0 CoA Isotetradecanoyl-CoA + Diphosphate  (cytosol)
   Genes: 657324.3.peg.2304 or 657324.3.peg.2530 or (657324.3.peg.306 and 657324.3.peg.307)

87. fatty-acid--CoA ligase (ISO15) (FACOALI15)
   ATP + CoA + Fatty acid (Iso-C15:0) <=> AMP + fa3coa,Iso-C15:0 CoA Isopentadecanoyl-CoA + Diphosphate  (cytosol)
   Genes: 657324.3.peg.2304 or 657324.3.peg.2530 or (657324.3.peg.306 and 657324.3.peg.307)

88. fatty-acid--CoA ligase (ISO16) (FACOALI16)
   ATP + CoA + Fatty acid (iso-C16:0) <=> AMP + fa6coa,Iso-C16:0 CoA Isohexadecanoyl-CoA + Diphosphate  (cytosol)
   Genes: 657324.3.peg.2304 or 657324.3.peg.2530 or (657324.3.peg.306 and 657324.3.peg.307)

89. fatty-acid--CoA ligase (ISO17) (FACOALI17)
   ATP + CoA + Fatty acid (Iso-C17:0) <=> AMP + fa11coa, Iso-C17:0 CoA Isoheptadecanoyl-CoA + Diphosphate  (cytosol)
   Genes: 657324.3.peg.2304 or 657324.3.peg.2530 or (657324.3.peg.306 and 657324.3.peg.307)

90. 3-hydroxyacyl-CoA dehydrogenase (acetoacetyl-CoA) (HACD1), EC 1.1.1.35
   Acetoacetyl-CoA + H+ + NADH <=> (S)-3-hydroxybutanoyl-CoA(4-) + NAD+  (cytosol)
   Genes: 657324.3.peg.3241

91. 3-hydroxyacyl-CoA dehydrogenase (3-oxohexanoyl-CoA) (HACD2), EC 1.1.1.211, 1.1.1.35
   3-Oxohexanoyl-CoA + H+ + NADH <=> (S)-3-Hydroxyhexanoyl-CoA + NAD+  (cytosol)
   Genes: 657324.3.peg.3241

92. 3-hydroxyacyl-CoA dehydrogenase (3-oxooctanoyl-CoA) (HACD3), EC 1.1.1.211, 1.1.1.35
   3-Oxooctanoyl-CoA + H+ + NADH <=> (S)-3-Hydroxyoctanoyl-CoA + NAD+  (cytosol)
   Genes: 657324.3.peg.3241

93. 3-hydroxyacyl-CoA dehydrogenase (3-oxodecanoyl-CoA) (HACD4), EC 1.1.1.211, 1.1.1.35
   3-Oxodecanoyl-CoA + H+ + NADH <=> (S)-3-Hydroxydecanoyl-CoA + NAD+  (cytosol)
   Genes: 657324.3.peg.3241

94. 3-hydroxyacyl-CoA dehydrogenase (3-oxododecanoyl-CoA) (HACD5), EC 1.1.1.211, 1.1.1.35
   3-Oxododecanoyl-CoA + H+ + NADH <=> (S)-3-Hydroxydodecanoyl-CoA + NAD+  (cytosol)
   Genes: 657324.3.peg.3241

95. 3-hydroxyacyl-CoA dehydrogenase (3-oxotetradecanoyl-CoA) (HACD6), EC 1.1.1.211, 1.1.1.35
   3-Oxotetradecanoyl-CoA + H+ + NADH <=> (S)-3-Hydroxytetradecanoyl-CoA + NAD+  (cytosol)
   Genes: 657324.3.peg.3241

96. 3-hydroxyacyl-CoA dehydrogenase (3-oxohexadecanoyl-CoA) (HACD7), EC 1.1.1.211, 1.1.1.35
   3-oxopalmitoyl-CoA(4-) + H+ + NADH <=> (S)-3-Hydroxyhexadecanoyl-CoA + NAD+  (cytosol)
   Genes: 657324.3.peg.3241

97. 3-hydroxyacyl-CoA dehydrogenase (2-Methylacetoacetyl-CoA) (HACD9), EC 1.1.1.178, 1.1.1.35
   (2S,3S)-3-hydroxy-2-methylbutanoyl-CoA(4-) + NAD+ <=> 2-methylacetoacetyl-CoA(4-) + H+ + NADH  (cytosol)
   Genes: 657324.3.peg.3241

98. 3-hydroxyadipyl-CoA dehydrogenase (NADH) (HADPCOADH3), EC 1.1.1.157, 1.1.1.35
   (3S)-3-Hydroxyadipyl-CoA + NAD+ => H+ + NADH + 3-Oxoadipyl-CoA  (cytosol)
   Genes: 657324.3.peg.3241

99. beta-ketoacyl-ACP synthase (KAS14), EC 2.3.1.-, 2.3.1.179, 2.3.1.180
   Acetyl-ACP + H+ + Malonyl-[acyl-carrier protein] => acyl carrier protein + Acetoacetyl-ACP + CO2  (cytosol)
   Genes: 657324.3.peg.597 and 657324.3.peg.598 and 657324.3.peg.602

100. 3-oxoacyl-[acyl-carrier-protein] reductase (n-C4:0) (3OAR40), EC 1.1.1.100
   Acetoacetyl-ACP + H+ + NADPH <=> (3R)-3-Hydroxyacyl-[acyl-carrier protein] + NADP+  (cytosol)
   Genes: 657324.3.peg.1452 or 657324.3.peg.245 or 657324.3.peg.601

101. 3-hydroxyacyl-[acyl-carrier-protein] dehydratase (n-C4:0) (3HAD40), EC 4.2.1.58
   (3R)-3-Hydroxyacyl-[acyl-carrier protein] => But-2-enoyl-[acyl-carrier protein] + H2O  (cytosol)
   Genes: 657324.3.peg.603

102. 3-hydroxy-palmetoyl-ACP synthesis (KAS_HP)
   2 H+ + Malonyl-[acyl-carrier protein] + Myristoyl-ACP (n-C14:0ACP) + NADPH => R-3-hydroxypalmitoyl-[acyl-carrier protein] + acyl carrier protein + CO2 + NADP+  (cytosol)

Genes: 657324.3.peg.603, 657324.3.peg.1452, 657324.3.peg.245, 657324.3.peg.601, 657324.3.peg.597, 657324.3.peg.598, 657324.3.peg.602, 657324.3.peg.25, 657324.3.peg.2304, 657324.3.peg.2530, 657324.3.peg.306, 657324.3.peg.307, 657324.3.peg.3241